Ubiquinone and other terpenoid-quinone biosynthesis in an organism that the file does not name
Subsystem of Haemophilus_parainfluenzael (ChildrenGutMicrobialGEMs), a genome-scale metabolic model of an organism that the file does not name. It holds 13 reactions.

- Chorismate ⇌ Isochorismate in the cyrosol. Chorismate hydroxymutase (EC 5.4.4.2), no gene assigned.
- H+ + Isochorismate + 2-Oxoglutarate → CO2 + 2-Succinyl-5-enolpyruvyl-6-hydroxy-3-cyclohexene-1-carboxylate in the cyrosol. 2-succinyl-5-enolpyruvyl-6-hydroxy-3-cyclohexene-1-carboxylate (EC 2.2.1.9), no gene assigned.
- 2-Succinyl-5-enolpyruvyl-6-hydroxy-3-cyclohexene-1-carboxylate → Pyruvate + SHCHC in the cyrosol. 2-succinyl-6-hydroxy-2,4-cyclohexadiene-1-carboxylate synthase (EC 4.2.99.20), encoded by unknown gene.
- SHCHC → H2O + Succinylbenzoate in the cyrosol. O-succinylbenzoate-CoA synthase (EC 4.2.1.-), no gene assigned.
- H+ + ATP + CoA + Succinylbenzoate → PPi + AMP + Succinylbenzoyl-CoA in the cyrosol. O-Succinylbenzoate:CoA ligase (AMP-forming) (EC 6.2.1.26), no gene assigned.
- H+ + Succinylbenzoyl-CoA → H2O + 1,4-Dihydroxy-2-naphthoyl-CoA in the cyrosol. rxn05024 (EC 4.1.3.36), no gene assigned.
- 2-Oxoglutarate + L-Tyrosine ⇌ L-Glutamate + p-hydroxyphenylpyruvate in the cyrosol. L-Tyrosine:2-oxoglutarate aminotransferase (EC 2.6.1.1), no gene assigned.
- S-Adenosyl-L-methionine + 2-Octaprenyl-6-methoxy-1,4-benzoquinone → H+ + S-Adenosyl-homocysteine + 2-Octaprenyl-3-methyl-6-methoxy-1,4-benzoquinone in the cyrosol. rxn03397 (EC 2.1.1.-), encoded by unknown gene.
- NADPH + O2 + 2-Octaprenyl-3-methyl-6-methoxy-1,4-benzoquinone → H2O + NADP + 2-Octaprenyl-3-methyl-5-hydroxy-6-methoxy-1,4-benzoquinone in the cyrosol. 2-Octaprenyl-3-methyl-6-methoxy-1,4-benzoquinone ,NADPH2:oxygen (EC 1.14.13.-), encoded by unknown gene.
- S-Adenosyl-L-methionine + 2-Octaprenyl-3-methyl-5-hydroxy-6-methoxy-1,4-benzoquinone → S-Adenosyl-homocysteine + Ubiquinone-8 in the cyrosol. 3-demethylubiquinone-9 3-o-methyltransferase (EC 2.1.1.64), encoded by unknown gene.
- S-Adenosyl-L-methionine + 2-Octaprenyl-6-hydroxyphenol → H+ + S-Adenosyl-homocysteine + 2-Octaprenyl-6-methoxyphenol in the cyrosol. 2-octaprenyl-6-hydroxyphenol methylase (EC 2.1.1.222), encoded by unknown gene.
- Farnesylfarnesylgeraniol + 4-Hydroxybenzoate → PPi + 3-Octaprenyl-4-hydroxybenzoate in the cyrosol. Hydroxybenzoate octaprenyltransferase (EC 2.5.1.-), encoded by unknown gene.
- H+ + 3-Octaprenyl-4-hydroxybenzoate → CO2 + 2-Octaprenylphenol in the cyrosol. Octaprenyl-hydroxybenzoate decarboxylase (EC 4.1.1.-), encoded by unknown gene.